Metabolic pathways - Staphylococcus nepalensis (part 2 of 6)
KEGG pathway snl01100
Organism: Staphylococcus nepalensis (Prokaryotes > Bacteria > Bacilli > Staphylococcus)
Genes are placed on KEGG's reference pathway by orthology. The organism may not use every step.

[Menaquinone biosynthesis, chorismate (+ polyprenyl-PP) => menaquinol (module M00116, complete in this genome)]
6) 2-Succinylbenzoyl-CoA <=> 1,4-Dihydroxy-2-naphthoyl-CoA. 2-Succinylbenzoyl-CoA <=> 1,4-Dihydroxy-2-naphthoyl-CoA + H2O (R07263, EC 4.1.3.36). Catalysed by naphthoate synthase: BJD96_09685.
7) 1,4-Dihydroxy-2-naphthoyl-CoA <=> 1,4-Dihydroxy-2-naphthoate. 1,4-Dihydroxy-2-naphthoyl-CoA + H2O <=> 1,4-Dihydroxy-2-naphthoate + CoA (R07262, EC 3.1.2.28). Catalysed by 1,4-dihydroxy-2-naphthoyl-CoA hydrolase: BJD96_10140.
8) 1,4-Dihydroxy-2-naphthoate + all-trans-Polyprenyl diphosphate <=> Demethylmenaquinol. all-trans-Polyprenyl diphosphate + 1,4-Dihydroxy-2-naphthoate <=> Demethylmenaquinol + Diphosphate + CO2 (R10757, EC 2.5.1.74). Catalysed by 1,4-dihydroxy-2-naphthoate polyprenyltransferase: BJD96_09705.
9) Demethylmenaquinol <=> Menaquinol. Demethylmenaquinol + S-Adenosyl-L-methionine <=> Menaquinol + S-Adenosyl-L-homocysteine (R09736, EC 2.1.1.163). Catalysed by demethylmenaquinone methyltransferase / 2-methoxy-6-polyprenyl-1,4-benzoquinol methylase: BJD96_06945.

[Heme biosynthesis, bacteria, glutamyl-tRNA => coproporphyrin III => heme (module M00926, complete in this genome)]
1) L-Glutamyl-tRNA(Glu) <=> (S)-4-Amino-5-oxopentanoate. L-Glutamyl-tRNA(Glu) + NADPH + H+ <=> (S)-4-Amino-5-oxopentanoate + tRNA(Glu) + NADP+ (R04109, EC 1.2.1.70). Catalysed by glutamyl-tRNA reductase: BJD96_06025.
2) (S)-4-Amino-5-oxopentanoate <=> 5-Aminolevulinate. 5-Aminolevulinate <=> (S)-4-Amino-5-oxopentanoate (R02272, EC 5.4.3.8). Catalysed by glutamate-1-semialdehyde 2,1-aminomutase: BJD96_05045, BJD96_06050.
3) 5-Aminolevulinate <=> Porphobilinogen. 2 5-Aminolevulinate <=> Porphobilinogen + 2 H2O (R00036, EC 4.2.1.24). Catalysed by porphobilinogen synthase: BJD96_06045.
4) Porphobilinogen <=> Hydroxymethylbilane. 4 Porphobilinogen + H2O <=> Hydroxymethylbilane + 4 Ammonia (R00084, EC 2.5.1.61). Catalysed by hydroxymethylbilane synthase: BJD96_06035.
5) Hydroxymethylbilane <=> Uroporphyrinogen III. Hydroxymethylbilane <=> Uroporphyrinogen III + H2O (R03165, EC 4.2.1.75). Catalysed by uroporphyrinogen-III synthase: BJD96_06040.
6) Uroporphyrinogen III <=> Coproporphyrinogen III. Uroporphyrinogen III <=> Coproporphyrinogen III + 4 CO2 (R03197, EC 4.1.1.37). Catalysed by uroporphyrinogen decarboxylase: BJD96_05360.
7) Coproporphyrinogen III <=> Coproporphyrin III. Coproporphyrinogen III + 3 Oxygen <=> Coproporphyrin III + 3 Hydrogen peroxide (R04178, EC 1.3.3.15). Catalysed by protoporphyrinogen/coproporphyrinogen III oxidase: BJD96_05370.
8) Coproporphyrin III <=> Fe-coproporphyrin III. Fe-coproporphyrin III + 2 H+ <=> Coproporphyrin III + Fe2+ (R11329, EC 4.99.1.9). Catalysed by protoporphyrin/coproporphyrin ferrochelatase: BJD96_05365.
9) Fe-coproporphyrin III <=> Heme. Fe-coproporphyrin III + 2 Hydrogen peroxide <=> Heme + 2 CO2 + 4 H2O (R11522, EC 1.3.98.5). Catalysed by hydrogen peroxide-dependent heme synthase: BJD96_11945.

[Deoxyribonucleotide biosynthesis, ADP/GDP/CDP/UDP => dATP/dGTP/dCTP/dUTP (module M00053, complete in this genome)]
1) ADP <=> dADP. dADP + Thioredoxin disulfide + H2O <=> Thioredoxin + ADP (R02017, EC 1.17.4.1). Catalysed by ribonucleoside-diphosphate reductase alpha chain: BJD96_11210; ribonucleoside-diphosphate reductase beta chain: BJD96_11205.
2) dADP <=> dATP. ATP + dADP <=> ADP + dATP (R01137, EC 2.7.4.6). Catalysed by nucleoside-diphosphate kinase: BJD96_06955.
3) New starting compound: GDP <=> dGDP. dGDP + Thioredoxin disulfide + H2O <=> GDP + Thioredoxin (R02019, EC 1.17.4.1). Catalysed by ribonucleoside-diphosphate reductase alpha chain: BJD96_11210; ribonucleoside-diphosphate reductase beta chain: BJD96_11205.
4) dGDP <=> dGTP. ATP + dGDP <=> ADP + dGTP (R01857, EC 2.7.4.6). Catalysed by nucleoside-diphosphate kinase: BJD96_06955.
5) New starting compound: CDP <=> dCDP. dCDP + Thioredoxin disulfide + H2O <=> Thioredoxin + CDP (R02024, EC 1.17.4.1). Catalysed by ribonucleoside-diphosphate reductase alpha chain: BJD96_11210; ribonucleoside-diphosphate reductase beta chain: BJD96_11205.
6) dCDP <=> dCTP. ATP + dCDP <=> ADP + dCTP (R02326, EC 2.7.4.6). Catalysed by nucleoside-diphosphate kinase: BJD96_06955.
7) New starting compound: UDP <=> dUDP. dUDP + Thioredoxin disulfide + H2O <=> Thioredoxin + UDP (R02018, EC 1.17.4.1). Catalysed by ribonucleoside-diphosphate reductase alpha chain: BJD96_11210; ribonucleoside-diphosphate reductase beta chain: BJD96_11205.
8) dUDP <=> dUTP. ATP + dUDP <=> ADP + dUTP (R02331, EC 2.7.4.6). Catalysed by nucleoside-diphosphate kinase: BJD96_06955.

[Siroheme biosynthesis, glutamyl-tRNA => siroheme (module M00846, complete in this genome)]
1) L-Glutamyl-tRNA(Glu) <=> (S)-4-Amino-5-oxopentanoate. Reaction R04109 (BJD96_06025), as in step 1 of module M00926.
2) (S)-4-Amino-5-oxopentanoate <=> 5-Aminolevulinate. Reaction R02272 (BJD96_05045, BJD96_06050), as in step 2 of module M00926.
3) 5-Aminolevulinate <=> Porphobilinogen. Reaction R00036 (BJD96_06045), as in step 3 of module M00926.
4) Porphobilinogen <=> Hydroxymethylbilane. Reaction R00084 (BJD96_06035), as in step 4 of module M00926.
5) Hydroxymethylbilane <=> Uroporphyrinogen III. Reaction R03165 (BJD96_06040), as in step 5 of module M00926.
6) Uroporphyrinogen III <=> Precorrin 2. 2 S-Adenosyl-L-methionine + Uroporphyrinogen III <=> 2 S-Adenosyl-L-homocysteine + Precorrin 2 (R03194, EC 2.1.1.107). Catalysed by uroporphyrin-III C-methyltransferase: BJD96_02805, BJD96_13515.
7) Precorrin 2 <=> Sirohydrochlorin. Precorrin 2 + NAD+ <=> Sirohydrochlorin + NADH + H+ (R03947, EC 1.3.1.76). Catalysed by precorrin-2 dehydrogenase: BJD96_02790, BJD96_13505.
8) Sirohydrochlorin <=> Siroheme. Siroheme + 2 H+ <=> Fe2+ + Sirohydrochlorin (R02864, EC 4.99.1.4). Catalysed by sirohydrochlorin ferrochelatase: BJD96_13510.

[PreQ1 biosynthesis, GTP => 7-Aminomethyl-7-deazaguanine (module M00988, complete in this genome)]
1) GTP <=> Formamidopyrimidine nucleoside triphosphate. Reaction R00428 (BJD96_12055), as in step 1 of module M00126.
2) Formamidopyrimidine nucleoside triphosphate <=> 2,5-Diaminopyrimidine nucleoside triphosphate. Reaction R05046 (BJD96_12055), as in step 2 of module M00126.
3) 2,5-Diaminopyrimidine nucleoside triphosphate <=> 2,5-Diamino-6-(5'-triphosphoryl-3',4'-trihydroxy-2'-oxopentyl)-amino-4-oxopyrimidine. Reaction R05048 (BJD96_12055), as in step 3 of module M00126.
4) 2,5-Diamino-6-(5'-triphosphoryl-3',4'-trihydroxy-2'-oxopentyl)-amino-4-oxopyrimidine <=> 7,8-Dihydroneopterin 3'-triphosphate. Reaction R04639 (BJD96_12055), as in step 4 of module M00126.
5) 7,8-Dihydroneopterin 3'-triphosphate <=> 6-Carboxy-5,6,7,8-tetrahydropterin. 7,8-Dihydroneopterin 3'-triphosphate + H2O <=> 6-Carboxy-5,6,7,8-tetrahydropterin + Acetaldehyde + Triphosphate (R09959, EC 4.1.2.50). Catalysed by 6-pyruvoyltetrahydropterin/6-carboxytetrahydropterin synthase: BJD96_01900, BJD96_11320.
6) 6-Carboxy-5,6,7,8-tetrahydropterin <=> 7-Carboxy-7-carbaguanine. 6-Carboxy-5,6,7,8-tetrahydropterin <=> 7-Carboxy-7-carbaguanine + Ammonia (R10002, EC 4.3.99.3). Catalysed by 7-carboxy-7-deazaguanine synthase: BJD96_11325.
7) 7-Carboxy-7-carbaguanine <=> 7-Cyano-7-carbaguanine. 2 ATP + Ammonia + 7-Carboxy-7-carbaguanine <=> 2 AMP + 2 Diphosphate + 7-Cyano-7-carbaguanine (R09978, EC 6.3.4.20). Catalysed by 7-cyano-7-deazaguanine synthase: BJD96_11315.
8) 7-Cyano-7-carbaguanine <=> 7-Aminomethyl-7-carbaguanine. 7-Aminomethyl-7-carbaguanine + 2 NADP+ <=> 7-Cyano-7-carbaguanine + 2 NADPH + 2 H+ (R07605, EC 1.7.1.13). Catalysed by 7-cyano-7-deazaguanine reductase: BJD96_11225.

[Shikimate pathway, phosphoenolpyruvate + erythrose-4P => chorismate (module M00022, complete in this genome)]
1) Phosphoenolpyruvate + D-Erythrose 4-phosphate <=> 2-Dehydro-3-deoxy-D-arabino-heptonate 7-phosphate. Phosphoenolpyruvate + D-Erythrose 4-phosphate + H2O <=> 2-Dehydro-3-deoxy-D-arabino-heptonate 7-phosphate + Orthophosphate (R01826, EC 2.5.1.54). Catalysed by 3-deoxy-7-phosphoheptulonate synthase / chorismate mutase: BJD96_05695.
2) 2-Dehydro-3-deoxy-D-arabino-heptonate 7-phosphate <=> 3-Dehydroquinate. 2-Dehydro-3-deoxy-D-arabino-heptonate 7-phosphate <=> 3-Dehydroquinate + Orthophosphate (R03083, EC 4.2.3.4). Catalysed by 3-dehydroquinate synthase: BJD96_06965.
3) 3-Dehydroquinate <=> 3-Dehydroshikimate. 3-Dehydroquinate <=> 3-Dehydroshikimate + H2O (R03084, EC 4.2.1.10). Catalysed by 3-dehydroquinate dehydratase I: BJD96_10650.
4) 3-Dehydroshikimate <=> Shikimate. Shikimate + NADP+ <=> 3-Dehydroshikimate + NADPH + H+ (R02413, EC 1.1.1.25). Catalysed by shikimate dehydrogenase: BJD96_06370.
5) Shikimate <=> Shikimate 3-phosphate. ATP + Shikimate <=> ADP + Shikimate 3-phosphate (R02412, EC 2.7.1.71). Catalysed by shikimate kinase: BJD96_06660.
6) Shikimate 3-phosphate <=> 5-O-(1-Carboxyvinyl)-3-phosphoshikimate. Phosphoenolpyruvate + Shikimate 3-phosphate <=> Orthophosphate + 5-O-(1-Carboxyvinyl)-3-phosphoshikimate (R03460, EC 2.5.1.19). Catalysed by 3-phosphoshikimate 1-carboxyvinyltransferase: BJD96_06970.
7) 5-O-(1-Carboxyvinyl)-3-phosphoshikimate <=> Chorismate. 5-O-(1-Carboxyvinyl)-3-phosphoshikimate <=> Chorismate + Orthophosphate (R01714, EC 4.2.3.5). Catalysed by chorismate synthase: BJD96_06960.

[UDP-MurNAc biosynthesis, Fru-6P => UDP-MurNAc (module M00995, complete in this genome)]
1) D-Fructose 6-phosphate <=> D-Glucosamine 6-phosphate. L-Glutamine + D-Fructose 6-phosphate <=> L-Glutamate + D-Glucosamine 6-phosphate (R00768, EC 2.6.1.16). Catalysed by glutamine---fructose-6-phosphate transaminase (isomerizing): BJD96_04020.
2) D-Glucosamine 6-phosphate <=> alpha-D-Glucosamine 1-phosphate. alpha-D-Glucosamine 1-phosphate <=> D-Glucosamine 6-phosphate (R02060, EC 5.4.2.10). Catalysed by phosphoglucosamine mutase: BJD96_03995.
3) alpha-D-Glucosamine 1-phosphate <=> N-Acetyl-alpha-D-glucosamine 1-phosphate. Acetyl-CoA + alpha-D-Glucosamine 1-phosphate <=> CoA + N-Acetyl-alpha-D-glucosamine 1-phosphate (R05332, EC 2.3.1.157). Catalysed by bifunctional UDP-N-acetylglucosamine pyrophosphorylase / glucosamine-1-phosphate N-acetyltransferase: BJD96_12620.
4) N-Acetyl-alpha-D-glucosamine 1-phosphate <=> UDP-N-acetyl-alpha-D-glucosamine. UTP + N-Acetyl-alpha-D-glucosamine 1-phosphate <=> Diphosphate + UDP-N-acetyl-alpha-D-glucosamine (R00416, EC 2.7.7.23). Catalysed by bifunctional UDP-N-acetylglucosamine pyrophosphorylase / glucosamine-1-phosphate N-acetyltransferase: BJD96_12620.
5) UDP-N-acetyl-alpha-D-glucosamine <=> UDP-N-acetyl-3-(1-carboxyvinyl)-D-glucosamine. Phosphoenolpyruvate + UDP-N-acetyl-alpha-D-glucosamine <=> UDP-N-acetyl-3-(1-carboxyvinyl)-D-glucosamine + Orthophosphate (R00660, EC 2.5.1.7). Catalysed by UDP-N-acetylglucosamine 1-carboxyvinyltransferase: BJD96_04180, BJD96_04300.
6) UDP-N-acetyl-3-(1-carboxyvinyl)-D-glucosamine <=> UDP-N-acetylmuramate. UDP-N-acetylmuramate + NAD+ <=> UDP-N-acetyl-3-(1-carboxyvinyl)-D-glucosamine + NADH + H+ (R03191, EC 1.3.1.98). Catalysed by UDP-N-acetylmuramate dehydrogenase: BJD96_11170. Alternatively: UDP-N-acetylmuramate + NADP+ <=> UDP-N-acetyl-3-(1-carboxyvinyl)-D-glucosamine + NADPH + H+ (R03192, EC 1.3.1.98). Catalysed by UDP-N-acetylmuramate dehydrogenase: BJD96_11170.

[Tryptophan biosynthesis, chorismate => tryptophan (module M00023, complete in this genome)]
1) Chorismate <=> Anthranilate. Chorismate + Ammonia <=> Anthranilate + Pyruvate + H2O (R00985, EC 4.1.3.27). Catalysed by anthranilate synthase component I: BJD96_07495; anthranilate synthase component II: BJD96_07490. Alternatively: Chorismate + L-Glutamine <=> Anthranilate + Pyruvate + L-Glutamate (R00986, EC 4.1.3.27). Catalysed by anthranilate synthase component I: BJD96_07495; anthranilate synthase component II: BJD96_07490.
2) Anthranilate <=> N-(5-Phospho-D-ribosyl)anthranilate. N-(5-Phospho-D-ribosyl)anthranilate + Diphosphate <=> Anthranilate + 5-Phospho-alpha-D-ribose 1-diphosphate (R01073, EC 2.4.2.18). Catalysed by anthranilate phosphoribosyltransferase: BJD96_07485.
3) N-(5-Phospho-D-ribosyl)anthranilate <=> 1-(2-Carboxyphenylamino)-1-deoxy-D-ribulose 5-phosphate (R03509, EC 5.3.1.24). Catalysed by phosphoribosylanthranilate isomerase: BJD96_07475.
4) 1-(2-Carboxyphenylamino)-1-deoxy-D-ribulose 5-phosphate <=> Indoleglycerol phosphate. 1-(2-Carboxyphenylamino)-1-deoxy-D-ribulose 5-phosphate <=> Indoleglycerol phosphate + CO2 + H2O (R03508, EC 4.1.1.48). Catalysed by indole-3-glycerol phosphate synthase: BJD96_07480.
5) Indoleglycerol phosphate <=> L-Tryptophan. L-Serine + Indoleglycerol phosphate <=> L-Tryptophan + D-Glyceraldehyde 3-phosphate + H2O (R02722, EC 4.2.1.20). Catalysed by tryptophan synthase alpha chain: BJD96_07465; tryptophan synthase beta chain: BJD96_07470.

[Pyrimidine deoxyribonucleotide biosynthesis, UDP => dTTP (module M00938, complete in this genome)]
1) UDP <=> dUDP. Reaction R02018 (BJD96_11210, BJD96_11205), as in step 7 of module M00053.
2) dUDP <=> dUTP. Reaction R02331 (BJD96_06955), as in step 8 of module M00053.
3) dUTP <=> dUMP. dUTP + H2O <=> dUMP + Diphosphate (R02100, EC 3.6.1.23). Catalysed by dUTP diphosphatase: BJD96_08830, BJD96_10435, BJD96_14265.
4) dUMP <=> dTMP. dUMP + 5,10-Methylenetetrahydrofolate <=> Dihydrofolate + dTMP (R02101, EC 2.1.1.45). Catalysed by thymidylate synthase: BJD96_07130.
5) dTMP <=> dTDP. ATP + dTMP <=> ADP + dTDP (R02094, EC 2.7.4.9). Catalysed by dTMP kinase: BJD96_12705.
6) dTDP <=> dTTP. ATP + dTDP <=> ADP + dTTP (R02093, EC 2.7.4.6). Catalysed by nucleoside-diphosphate kinase: BJD96_06955.

[Guanine ribonucleotide biosynthesis, IMP => GDP,GTP (module M00050, complete in this genome)]
1) IMP <=> Xanthosine 5'-phosphate. IMP + NAD+ + H2O <=> Xanthosine 5'-phosphate + NADH + H+ (R01130, EC 1.1.1.205). Catalysed by IMP dehydrogenase: BJD96_13045.
2) Xanthosine 5'-phosphate <=> GMP. ATP + Xanthosine 5'-phosphate + Ammonia <=> AMP + Diphosphate + GMP (R01230, EC 6.3.5.2). Catalysed by GMP synthase (glutamine-hydrolysing): BJD96_13040. Alternatively: ATP + Xanthosine 5'-phosphate + L-Glutamine + H2O <=> AMP + Diphosphate + GMP + L-Glutamate (R01231, EC 6.3.5.2). Catalysed by GMP synthase (glutamine-hydrolysing): BJD96_13040.
3) GMP <=> GDP. ATP + GMP <=> ADP + GDP (R00332, EC 2.7.4.8). Catalysed by guanylate kinase: BJD96_08995.
4) GDP <=> GTP. ATP + GDP <=> ADP + GTP (R00330, EC 2.7.4.6). Catalysed by nucleoside-diphosphate kinase: BJD96_06955.

[Pyrimidine ribonucleotide biosynthesis, UMP => UDP/UTP,CDP/CTP (module M00052, complete in this genome)]
1) UMP <=> UDP. ATP + UMP <=> ADP + UDP (R00158, EC 2.7.4.22). Catalysed by uridylate kinase: BJD96_08370.
2) UDP <=> UTP. ATP + UDP <=> ADP + UTP (R00156, EC 2.7.4.6). Catalysed by nucleoside-diphosphate kinase: BJD96_06955.
3) UTP <=> CTP. ATP + UTP + Ammonia <=> ADP + Orthophosphate + CTP (R00571, EC 6.3.4.2). Catalysed by CTP synthase: BJD96_04165. Alternatively: ATP + UTP + L-Glutamine + H2O <=> ADP + Orthophosphate + CTP + L-Glutamate (R00573, EC 6.3.4.2). Catalysed by CTP synthase: BJD96_04165.
4) CTP <=> CDP. ATP + CDP <=> ADP + CTP (R00570, EC 2.7.4.6). Catalysed by nucleoside-diphosphate kinase: BJD96_06955.

[Pentose phosphate pathway, oxidative phase, glucose-6P => ribulose-5P (module M00006, complete in this genome)]
1) beta-D-Glucose 6-phosphate <=> D-Glucono-1,5-lactone 6-phosphate. beta-D-Glucose 6-phosphate + NADP+ <=> D-Glucono-1,5-lactone 6-phosphate + NADPH + H+ (R02736, EC 1.1.1.363, 1.1.1.49). Catalysed by glucose-6-phosphate 1-dehydrogenase: BJD96_06810. Alternatively: beta-D-Glucose 6-phosphate + NAD+ <=> D-Glucono-1,5-lactone 6-phosphate + NADH + H+ (R10907, EC 1.1.1.363). Catalysed by glucose-6-phosphate 1-dehydrogenase: BJD96_06810.
2) D-Glucono-1,5-lactone 6-phosphate <=> 6-Phospho-D-gluconate. D-Glucono-1,5-lactone 6-phosphate + H2O <=> 6-Phospho-D-gluconate (R02035, EC 3.1.1.31). Catalysed by 6-phosphogluconolactonase: BJD96_04775.
3) 6-Phospho-D-gluconate <=> D-Ribulose 5-phosphate. 6-Phospho-D-gluconate + NADP+ <=> D-Ribulose 5-phosphate + CO2 + NADPH + H+ (R01528, EC 1.1.1.44). Catalysed by 6-phosphogluconate dehydrogenase: BJD96_06795. Alternatively: 6-Phospho-D-gluconate + NAD+ <=> D-Ribulose 5-phosphate + CO2 + NADH + H+ (R10221, EC 1.1.1.343). Catalysed by 6-phosphogluconate dehydrogenase: BJD96_06795.

[Coenzyme A biosynthesis, pantothenate => CoA (module M00120, complete in this genome)]
1) Pantothenate <=> D-4'-Phosphopantothenate. ATP + Pantothenate <=> ADP + D-4'-Phosphopantothenate (R03018, EC 2.7.1.33). Catalysed by type II pantothenate kinase: BJD96_04150.
2) D-4'-Phosphopantothenate <=> (R)-4'-Phosphopantothenoyl-L-cysteine. CTP + D-4'-Phosphopantothenate + L-Cysteine <=> CMP + Diphosphate + (R)-4'-Phosphopantothenoyl-L-cysteine (R04231, EC 6.3.2.5). Catalysed by phosphopantothenoylcysteine decarboxylase / phosphopantothenate---cysteine ligase: BJD96_08985.
3) (R)-4'-Phosphopantothenoyl-L-cysteine <=> Pantetheine 4'-phosphate. (R)-4'-Phosphopantothenoyl-L-cysteine <=> Pantetheine 4'-phosphate + CO2 (R03269, EC 4.1.1.36). Catalysed by phosphopantothenoylcysteine decarboxylase / phosphopantothenate---cysteine ligase: BJD96_08985.
4) Pantetheine 4'-phosphate <=> Dephospho-CoA. ATP + Pantetheine 4'-phosphate <=> Diphosphate + Dephospho-CoA (R03035, EC 2.7.7.3). Catalysed by pantetheine-phosphate adenylyltransferase: BJD96_09315.
5) Dephospho-CoA <=> CoA. ATP + Dephospho-CoA <=> ADP + CoA (R00130, EC 2.7.1.24). Catalysed by dephospho-CoA kinase: BJD96_05950.

[Molybdenum cofactor biosynthesis, GTP => molybdenum cofactor (module M00880, complete in this genome)]
1) GTP <=> (8S)-3',8-Cyclo-7,8-dihydroguanosine 5'-triphosphate. GTP + S-Adenosyl-L-methionine + Reduced acceptor <=> (8S)-3',8-Cyclo-7,8-dihydroguanosine 5'-triphosphate + 5'-Deoxyadenosine + L-Methionine + Acceptor (R09394, EC 4.1.99.22). Catalysed by GTP 3',8-cyclase: BJD96_03550.
2) (8S)-3',8-Cyclo-7,8-dihydroguanosine 5'-triphosphate <=> Precursor Z. (8S)-3',8-Cyclo-7,8-dihydroguanosine 5'-triphosphate + H2O <=> Precursor Z + Diphosphate (R11372, EC 4.6.1.17). Catalysed by cyclic pyranopterin monophosphate synthase: BJD96_03520.
3) Precursor Z <=> Molybdopterin. Precursor Z + 2 Thiocarboxy-[sulfur-carrier protein] <=> Molybdopterin + 2 Sulfur-carrier protein (R09395, EC 2.8.1.12). Catalysed by molybdopterin synthase catalytic subunit: BJD96_03535.
4) Molybdopterin <=> Adenylated molybdopterin. ATP + Molybdopterin <=> Diphosphate + Adenylated molybdopterin (R09726, EC 2.7.7.75). Catalysed by molybdopterin adenylyltransferase: BJD96_03515.
5) Adenylated molybdopterin <=> Molybdoenzyme molybdenum cofactor. Adenylated molybdopterin + Molybdate <=> Molybdoenzyme molybdenum cofactor + AMP + H2O (R09735, EC 2.10.1.1). Catalysed by molybdopterin molybdotransferase: BJD96_03525.

[Staphyloxanthin biosynthesis, bacteria, farnesyl-PP => staphyloxanthin (module M01038, complete in this genome)]
1) trans,trans-Farnesyl diphosphate <=> Presqualene diphosphate. 2 trans,trans-Farnesyl diphosphate <=> Diphosphate + Presqualene diphosphate (R00702, EC 2.5.1.21, 2.5.1.96). Catalysed by farnesyl-diphosphate farnesyltransferase: BJD96_06085; 4,4'-diapophytoene synthase: BJD96_00595.
2) Presqualene diphosphate <=> 4,4'-Diapophytoene. Presqualene diphosphate <=> 4,4'-Diapophytoene + Diphosphate (R09793, EC 2.5.1.96). Catalysed by 4,4'-diapophytoene synthase: BJD96_00595.
3) 4,4'-Diapophytoene <=> 4,4'-Diaponeurosporene. 4,4'-Diapophytoene + 3 FAD <=> 4,4'-Diaponeurosporene + 3 FADH2 (R07653, EC 1.3.8.2). Catalysed by 4,4'-diapophytoene desaturase: BJD96_00600.
4) 4,4'-Diaponeurosporene <=> 4,4'-Diaponeurosporen-4-al. 4,4'-Diaponeurosporene + 2 Reduced acceptor + 2 Oxygen <=> 4,4'-Diaponeurosporen-4-al + 2 Acceptor + 3 H2O (R09727, EC 1.14.99.44). Catalysed by diapolycopene oxygenase: BJD96_00585.
5) 4,4'-Diaponeurosporen-4-al <=> 4,4'-Diaponeurosporenic acid. 4,4'-Diaponeurosporen-4-al + Reduced acceptor + Oxygen <=> 4,4'-Diaponeurosporenic acid + Acceptor + H2O (R09728, EC 1.2.99.-). Catalysed by 4,4'-diapolycopenoate synthase / 4,4'-diaponeurosporenal dehydrogenase: BJD96_04780; diapolycopene oxygenase: BJD96_00585.
6) 4,4'-Diaponeurosporenic acid <=> Glucosyl-4,4'-diaponeurosporenoate (R07655, EC 2.4.1.-). Catalysed by 4,4'-diaponeurosporenoate glycosyltransferase: BJD96_00590.
7) Glucosyl-4,4'-diaponeurosporenoate <=> Staphyloxanthin (R07656, EC 2.3.1.-). Catalysed by glycosyl-4,4'-diaponeurosporenoate acyltransferase: BJD96_00580.

[Adenine ribonucleotide biosynthesis, IMP => ADP,ATP (module M00049, complete in this genome)]
1) IMP <=> N6-(1,2-Dicarboxyethyl)-AMP. GTP + IMP + L-Aspartate <=> GDP + Orthophosphate + N6-(1,2-Dicarboxyethyl)-AMP (R01135, EC 6.3.4.4). Catalysed by adenylosuccinate synthase: BJD96_00085.
2) N6-(1,2-Dicarboxyethyl)-AMP <=> AMP. N6-(1,2-Dicarboxyethyl)-AMP <=> Fumarate + AMP (R01083, EC 4.3.2.2). Catalysed by adenylosuccinate lyase: BJD96_04835.
3) AMP <=> ADP. ATP + AMP <=> 2 ADP (R00127, EC 2.7.4.3). Catalysed by adenylate kinase: BJD96_03745.
4) ADP <=> ATP. ATP + NDP <=> ADP + Nucleoside triphosphate (R00331, EC 2.7.4.6). Catalysed by nucleoside-diphosphate kinase: BJD96_06955.

[C1-unit interconversion, prokaryotes (module M00140, complete in this genome)]
1) Tetrahydrofolate <=> 5,10-Methylenetetrahydrofolate. 5,10-Methylenetetrahydrofolate + Glycine + H2O <=> Tetrahydrofolate + L-Serine (R00945, EC 2.1.2.1). Catalysed by glycine hydroxymethyltransferase: BJD96_04235.
2) 5,10-Methylenetetrahydrofolate <=> 5,10-Methenyltetrahydrofolate. 5,10-Methylenetetrahydrofolate + NADP+ <=> 5,10-Methenyltetrahydrofolate + NADPH (R01220, EC 1.5.1.5). Catalysed by methylenetetrahydrofolate dehydrogenase (NADP+) / methenyltetrahydrofolate cyclohydrolase: BJD96_09605.
3) 5,10-Methenyltetrahydrofolate <=> 10-Formyltetrahydrofolate. 5,10-Methenyltetrahydrofolate + H2O <=> 10-Formyltetrahydrofolate + H+ (R01655, EC 3.5.4.9). Catalysed by methylenetetrahydrofolate dehydrogenase (NADP+) / methenyltetrahydrofolate cyclohydrolase: BJD96_09605.
4) 10-Formyltetrahydrofolate <=> Tetrahydrofolate. Tetrahydrofolate + Formate + ATP <=> ADP + Orthophosphate + 10-Formyltetrahydrofolate (R00943, EC 6.3.4.3). Catalysed by formate--tetrahydrofolate ligase: BJD96_05720.

[Formaldehyde assimilation, ribulose monophosphate pathway (module M00345, complete in this genome)]
1) D-Ribulose 5-phosphate + Formaldehyde <=> D-arabino-Hex-3-ulose 6-phosphate (R05338, EC 4.1.2.43). Catalysed by 3-hexulose-6-phosphate synthase: BJD96_12035.
2) D-arabino-Hex-3-ulose 6-phosphate <=> D-Fructose 6-phosphate (R05339, EC 5.3.1.27). Catalysed by 6-phospho-3-hexuloisomerase: BJD96_12030.
3) D-Fructose 6-phosphate <=> D-Fructose 1,6-bisphosphate. Reaction R00756 (BJD96_05900), as in step 3 of module M00001.
4) D-Fructose 1,6-bisphosphate <=> D-Glyceraldehyde 3-phosphate. Reaction R01068 (BJD96_01395, BJD96_04175), as in step 4 of module M00001.

[Histidine degradation, histidine => N-formiminoglutamate => glutamate (module M00045, complete in this genome)]
1) L-Histidine <=> Urocanate. L-Histidine <=> Urocanate + Ammonia (R01168, EC 4.3.1.3). Catalysed by histidine ammonia-lyase: BJD96_00040.
2) Urocanate <=> 4-Imidazolone-5-propanoate. 4-Imidazolone-5-propanoate <=> Urocanate + H2O (R02914, EC 4.2.1.49). Catalysed by urocanate hydratase: BJD96_03195.
3) 4-Imidazolone-5-propanoate <=> N-Formimino-L-glutamate. 4-Imidazolone-5-propanoate + H2O <=> N-Formimino-L-glutamate (R02288, EC 3.5.2.7). Catalysed by imidazolonepropionase: BJD96_03200.
4) N-Formimino-L-glutamate <=> N-Formyl-L-glutamate. Reaction R02286. No gene is listed for this step.
5) N-Formyl-L-glutamate <=> L-Glutamate. Reaction R00525. No gene is listed for this step.
- Alternative to steps 4-5: N-Formimino-L-glutamate <=> L-Glutamate. N-Formimino-L-glutamate + H2O <=> L-Glutamate + Formamide (R02285, EC 3.5.3.8). Catalysed by formiminoglutamase: BJD96_03180.

[Assimilatory sulfate reduction, sulfate => H2S (module M00176, complete in this genome)]
1) Sulfate <=> Adenylyl sulfate. ATP + Sulfate <=> Diphosphate + Adenylyl sulfate (R00529, EC 2.7.7.4). Catalysed by sulfate adenylyltransferase: BJD96_13495.
2) Adenylyl sulfate <=> 3'-Phosphoadenylyl sulfate. ATP + Adenylyl sulfate <=> ADP + 3'-Phosphoadenylyl sulfate (R00509, EC 2.7.1.25). Catalysed by adenylylsulfate kinase: BJD96_13490.
3) 3'-Phosphoadenylyl sulfate <=> Sulfite. Thioredoxin + 3'-Phosphoadenylyl sulfate <=> Thioredoxin disulfide + Sulfite + Adenosine 3',5'-bisphosphate (R02021, EC 1.8.4.8). Catalysed by phosphoadenosine phosphosulfate reductase: BJD96_13530.
4) Sulfite <=> Hydrogen sulfide. Hydrogen sulfide + 3 NADP+ + 3 H2O <=> Sulfite + 3 NADPH + 3 H+ (R00858, EC 1.8.1.2). Catalysed by sulfite reductase (NADPH) flavoprotein alpha-component: BJD96_13525, BJD96_13650; sulfite reductase (NADPH) hemoprotein beta-component: BJD96_13520.

[Glycine cleavage system (module M00621, complete in this genome)]
1) Glycine + Lipoylprotein <=> [Protein]-S8-aminomethyldihydrolipoyllysine + CO2 (R03425, EC 1.4.4.2). Catalysed by glycine cleavage system P protein (glycine dehydrogenase) subunit 1: BJD96_06670; glycine cleavage system P protein (glycine dehydrogenase) subunit 2: BJD96_06675.
2) [Protein]-S8-aminomethyldihydrolipoyllysine + Tetrahydrofolate <=> Dihydrolipoylprotein + 5,10-Methylenetetrahydrofolate + Ammonia (R04125, EC 2.1.2.10). Catalysed by glycine cleavage system T protein (aminomethyltransferase): BJD96_06665.
3) Dihydrolipoylprotein <=> Lipoylprotein. Dihydrolipoylprotein + NAD+ <=> Lipoylprotein + NADH + H+ (R03815, EC 1.8.1.4). Catalysed by dihydrolipoyl dehydrogenase: BJD96_06760, BJD96_09445.
4) From the substrate of step 2: Glycine + Tetrahydrofolate <=> Ammonia + 5,10-Methylenetetrahydrofolate. Glycine + Tetrahydrofolate + NAD+ <=> 5,10-Methylenetetrahydrofolate + Ammonia + CO2 + NADH + H+ (R01221, EC 1.4.1.27). Catalysed by glycine cleavage system P protein (glycine dehydrogenase) subunit 1: BJD96_06670; glycine cleavage system P protein (glycine dehydrogenase) subunit 2: BJD96_06675; dihydrolipoyl dehydrogenase: BJD96_06760, BJD96_09445; glycine cleavage system T protein (aminomethyltransferase): BJD96_06665.

[Galactose degradation, Leloir pathway, galactose => alpha-D-glucose-1P (module M00632, complete in this genome)]
1) D-Galactose <=> alpha-D-Galactose (R10619, EC 5.1.3.3). Catalysed by aldose 1-epimerase: BJD96_03160.
2) alpha-D-Galactose <=> alpha-D-Galactose 1-phosphate. ATP + alpha-D-Galactose <=> ADP + alpha-D-Galactose 1-phosphate (R01092, EC 2.7.1.6). Catalysed by galactokinase: BJD96_03475.
3) alpha-D-Galactose 1-phosphate + UDP-glucose <=> UDP-alpha-D-galactose + D-Glucose 1-phosphate. UDP-glucose + alpha-D-Galactose 1-phosphate <=> D-Glucose 1-phosphate + UDP-alpha-D-galactose (R00955, EC 2.7.7.12). Catalysed by UDPglucose--hexose-1-phosphate uridylyltransferase: BJD96_03485.
4) UDP-alpha-D-galactose <=> UDP-glucose. UDP-glucose <=> UDP-alpha-D-galactose (R00291, EC 5.1.3.2). Catalysed by UDP-glucose 4-epimerase: BJD96_03480, BJD96_12245, BJD96_13875.

[Leucine biosynthesis, 2-oxoisovalerate => 2-oxoisocaproate (module M00432, complete in this genome)]
1) 3-Methyl-2-oxobutanoic acid + Acetyl-CoA <=> alpha-Isopropylmalate. alpha-Isopropylmalate + CoA <=> Acetyl-CoA + 3-Methyl-2-oxobutanoic acid + H2O (R01213, EC 2.3.3.13). Catalysed by 2-isopropylmalate synthase: BJD96_04560.
2) alpha-Isopropylmalate => (2R,3S)-3-Isopropylmalate. alpha-Isopropylmalate <=> 2-Isopropylmaleate + H2O (R03968, EC 4.2.1.33). Catalysed by 3-isopropylmalate/(R)-2-methylmalate dehydratase large subunit: BJD96_04550; 3-isopropylmalate/(R)-2-methylmalate dehydratase small subunit: BJD96_04545. Then: (2R,3S)-3-Isopropylmalate <=> 2-Isopropylmaleate + H2O (R04001, EC 4.2.1.33). Catalysed by 3-isopropylmalate/(R)-2-methylmalate dehydratase large subunit: BJD96_04550; 3-isopropylmalate/(R)-2-methylmalate dehydratase small subunit: BJD96_04545.
3) (2R,3S)-3-Isopropylmalate <=> 4-Methyl-2-oxopentanoate. (2R,3S)-3-Isopropylmalate + NAD+ <=> (2S)-2-Isopropyl-3-oxosuccinate + NADH + H+ (R04426, EC 1.1.1.85). Catalysed by 3-isopropylmalate dehydrogenase: BJD96_04555. Then: 4-Methyl-2-oxopentanoate + CO2 <=> (2S)-2-Isopropyl-3-oxosuccinate (R01652). Non-enzymatic.

[Fatty acid biosynthesis, initiation (module M00082, complete in this genome)]
1) Acetyl-CoA <=> Malonyl-CoA. ATP + Acetyl-CoA + HCO3- <=> ADP + Orthophosphate + Malonyl-CoA (R00742, EC 6.4.1.2). Catalysed by acetyl-CoA carboxylase, biotin carboxylase subunit: BJD96_06340, BJD96_06715; acetyl-CoA carboxylase carboxyl transferase subunit alpha: BJD96_05895; acetyl-CoA carboxylase carboxyl transferase subunit beta: BJD96_05890; acetyl-CoA carboxylase biotin carboxyl carrier protein: BJD96_06335, BJD96_06710.
2) Malonyl-CoA <=> Malonyl-[acyl-carrier protein]. Malonyl-CoA + Acyl-carrier protein <=> CoA + Malonyl-[acyl-carrier protein] (R01626, EC 2.3.1.39). Catalysed by [acyl-carrier-protein] S-malonyltransferase: BJD96_08525.
3) From the substrate of step 1: Acetyl-CoA <=> Acetyl-[acyl-carrier protein]. Reaction R01624. No gene is listed for this step.
4) Acetyl-[acyl-carrier protein] + Malonyl-[acyl-carrier protein] <=> Acetoacetyl-[acp]. Reaction R04355 (BJD96_09940), as in step 1 of module M00083.
- Alternative to steps 3-4: Acetyl-CoA + Malonyl-[acyl-carrier protein] <=> Acetoacetyl-[acp]. Acetyl-CoA + Malonyl-[acyl-carrier protein] <=> Acetoacetyl-[acp] + CoA + CO2 (R10707, EC 2.3.1.180). Catalysed by 3-oxoacyl-[acyl-carrier-protein] synthase III: BJD96_09945.

[Proline metabolism (module M00972, complete in this genome)]
1) L-Ornithine <=> L-Glutamate 5-semialdehyde. L-Ornithine + 2-Oxoglutarate <=> L-Glutamate 5-semialdehyde + L-Glutamate (R00667, EC 2.6.1.13). Catalysed by ornithine--oxo-acid transaminase: BJD96_01525, BJD96_10075.
2) L-Glutamate 5-semialdehyde <=> (S)-1-Pyrroline-5-carboxylate. L-Glutamate 5-semialdehyde <=> (S)-1-Pyrroline-5-carboxylate + H2O (R03314). Non-enzymatic.
3) (S)-1-Pyrroline-5-carboxylate <=> L-Proline. L-Proline + NAD+ <=> (S)-1-Pyrroline-5-carboxylate + NADH + H+ (R01248, EC 1.5.1.2). Catalysed by pyrroline-5-carboxylate reductase: BJD96_06820. Alternatively: L-Proline + NADP+ <=> (S)-1-Pyrroline-5-carboxylate + NADPH + H+ (R01251, EC 1.5.1.2). Catalysed by pyrroline-5-carboxylate reductase: BJD96_06820.
4) L-Proline <=> (S)-1-Pyrroline-5-carboxylate. L-Proline + Quinone <=> (S)-1-Pyrroline-5-carboxylate + Hydroquinone (R01253, EC 1.5.5.2). Catalysed by proline dehydrogenase: BJD96_05560.

[Thiamine salvage pathway, HMP/HET => TMP (module M00899, complete in this genome)]
1) 5-(2-Hydroxyethyl)-4-methylthiazole <=> 4-Methyl-5-(2-phosphooxyethyl)thiazole. ATP + 5-(2-Hydroxyethyl)-4-methylthiazole <=> ADP + 4-Methyl-5-(2-phosphooxyethyl)thiazole (R04448, EC 2.7.1.50). Catalysed by hydroxyethylthiazole kinase: BJD96_04335.
2) New starting compound: 4-Amino-5-hydroxymethyl-2-methylpyrimidine <=> 4-Amino-2-methyl-5-(phosphooxymethyl)pyrimidine. ATP + 4-Amino-5-hydroxymethyl-2-methylpyrimidine <=> ADP + 4-Amino-2-methyl-5-(phosphooxymethyl)pyrimidine (R03471, EC 2.7.1.49). Catalysed by hydroxymethylpyrimidine/phosphomethylpyrimidine kinase: BJD96_04330.
3) 4-Amino-2-methyl-5-(phosphooxymethyl)pyrimidine <=> 4-Amino-5-hydroxymethyl-2-methylpyrimidine diphosphate. ATP + 4-Amino-2-methyl-5-(phosphooxymethyl)pyrimidine <=> ADP + 4-Amino-5-hydroxymethyl-2-methylpyrimidine diphosphate (R04509, EC 2.7.4.7). Catalysed by hydroxymethylpyrimidine/phosphomethylpyrimidine kinase: BJD96_04330.
4) 4-Amino-5-hydroxymethyl-2-methylpyrimidine diphosphate + 4-Methyl-5-(2-phosphooxyethyl)thiazole <=> Thiamin monophosphate. 4-Amino-5-hydroxymethyl-2-methylpyrimidine diphosphate + 4-Methyl-5-(2-phosphooxyethyl)thiazole <=> Diphosphate + Thiamin monophosphate (R03223, EC 2.5.1.3). Catalysed by thiamine-phosphate pyrophosphorylase: BJD96_04340.

[C10-C20 isoprenoid biosynthesis, bacteria (module M00364, complete in this genome)]
1) Dimethylallyl diphosphate + Isopentenyl diphosphate <=> Geranyl diphosphate. Dimethylallyl diphosphate + Isopentenyl diphosphate <=> Diphosphate + Geranyl diphosphate (R01658, EC 2.5.1.1). Catalysed by geranylgeranyl diphosphate synthase, type II: BJD96_06740.
2) Geranyl diphosphate + Isopentenyl diphosphate <=> trans,trans-Farnesyl diphosphate. Geranyl diphosphate + Isopentenyl diphosphate <=> Diphosphate + trans,trans-Farnesyl diphosphate (R02003, EC 2.5.1.10). Catalysed by geranylgeranyl diphosphate synthase, type II: BJD96_06740.
3) trans,trans-Farnesyl diphosphate + Isopentenyl diphosphate <=> Geranylgeranyl diphosphate. trans,trans-Farnesyl diphosphate + Isopentenyl diphosphate <=> Diphosphate + Geranylgeranyl diphosphate (R02061, EC 2.5.1.29). Catalysed by geranylgeranyl diphosphate synthase, type II: BJD96_06740.

[UDP-Glc biosynthesis, Glc => UDP-Glc (module M00549, complete in this genome)]
1) alpha-D-Glucose <=> alpha-D-Glucose 6-phosphate. Reaction R01786 (BJD96_06610), as in step 1 of module M00001.
2) alpha-D-Glucose 6-phosphate <=> D-Glucose 1-phosphate. D-Glucose 1-phosphate <=> alpha-D-Glucose 6-phosphate (R00959, EC 5.4.2.2). Catalysed by phosphoglucomutase: BJD96_09645.
3) D-Glucose 1-phosphate <=> UDP-glucose. UTP + D-Glucose 1-phosphate <=> Diphosphate + UDP-glucose (R00289, EC 2.7.7.9). Catalysed by UTP--glucose-1-phosphate uridylyltransferase: BJD96_11380.

[Betaine biosynthesis, choline => betaine (module M00555, complete in this genome)]
1) Choline <=> Betaine aldehyde. Choline + Acceptor <=> Betaine aldehyde + Reduced acceptor (R01025, EC 1.1.99.1). Catalysed by choline dehydrogenase: BJD96_01420.
